Yersinia pestis Pestoides F (ModelSEED/ProjectNotebooks): Fructose and mannose metabolism
Organism: Yersinia pestis Pestoides F
9 reactions and 11 genes.
The model file names no subsystems; reactions are grouped by the subsystem or pathway that their identifiers have in BiGG, VMH, KEGG or MetaCyc, so a group may be only a fragment of its pathway.

- D-fructose-1-phosphate <=> D-Glyceraldehyde + Glycerone-phosphate in the cytosol. D-Fructose 1-phosphate D-glyceraldehyde-3-phosphate-lyase (EC 4.1.2.13), encoded by peg_751.
- L-Rhamnulose 1-phosphate <=> L-Lactaldehyde + Glycerone-phosphate in the cytosol. L-Rhamnulose-1-phosphate lactaldehyde-lyase (EC 4.1.2.19), encoded by peg_3572.
- ATP + D-fructose-1-phosphate <=> ADP + D-fructose-1,6-bisphosphate in the cytosol. ATP:D-fructose-1-phosphate 6-phosphotransferase (EC 2.7.1.56), encoded by peg_2407.
- L-Rhamnose <=> L-Rhamnulose in the cytosol. L-Rhamnose ketol-isomerase (EC 5.3.1.14), encoded by peg_3571.
- L-Rhamnulose + ATP <=> L-Rhamnulose 1-phosphate + ADP in the cytosol. ATP:L-rhamnulose 1-phosphotransferase (EC 2.7.1.5), encoded by peg_3570.
- GDP-L-fucose + NADP <=> GDP-4-dehydro-D-rhamnose + NADPH + H+ in the cytosol. GDP-L-fucose:NADP+ 4-oxidoreductase (3,5-epimerizing) (EC 1.1.1.271), encoded by peg_2724.
- D-mannose-6-phosphate <=> D-Mannose1-phosphate in the cytosol. D-Mannose 6-phosphate 1,6-phosphomutase (EC 5.4.2.8), encoded by peg_2721 or peg_1934.
- GDP + D-Mannose1-phosphate <=> Phosphate + H+ + GDP-mannose in the cytosol. GDP:D-mannose-1-phosphate guanylyltransferase (EC 2.7.7.22), encoded by peg_2723.
- GDP-mannose => GDP-4-dehydro-D-rhamnose + H2O in the cytosol. GDPmannose 4,6-hydro-lyase (EC 4.2.1.47), encoded by peg_2726 and peg_2725.